One subsystem of B22L (wtscott31/megasphaera-mjr8396c-gem), a genome-scale metabolic model of an organism or community that the file does not name: 15 reactions and 5 genes.

1. cellobiose glucohydrolase, EC 3.2.1.21
   H2O + CELB -> 2 beta-D-Glucose  (cytosol)
   Genes: NZ_CP007443_1_1354 or NZ_CP007443_1_1358 or NZ_CP007443_1_1719 or NZ_CP007443_1_1740 or NZ_CP007443_1_74

2. cellobiose glucohydrolase, EC 3.2.1.21
   H2O + CELB -> 2 D-Glucose  (cytosol)
   Genes: NZ_CP007443_1_1354 or NZ_CP007443_1_1358 or NZ_CP007443_1_1719 or NZ_CP007443_1_1740 or NZ_CP007443_1_74

3. beta-glucosidase (methyl-alpha-D-glucoside), EC 3.2.1.21
   H2O + alpha-Methyl-D-glucoside <-> D-Glucose + Methanol  (cytosol)
   Genes: NZ_CP007443_1_1354 or NZ_CP007443_1_1358 or NZ_CP007443_1_1719 or NZ_CP007443_1_1740 or NZ_CP007443_1_74

4. beta-glucosidase, EC 3.2.1.21
   H2O + beta-Methylglucoside <-> D-Glucose + Methanol  (cytosol)
   Genes: NZ_CP007443_1_1354 or NZ_CP007443_1_1358 or NZ_CP007443_1_1719 or NZ_CP007443_1_1740 or NZ_CP007443_1_74

5. beta-D-Glucosyl-2-coumarinate glucohydrolase, EC 3.2.1.21
   H2O + beta-D-Glucosyl-2-coumarinate -> D-Glucose + 2-Coumarinate  (cytosol)
   Genes: NZ_CP007443_1_1354 or NZ_CP007443_1_1358 or NZ_CP007443_1_1719 or NZ_CP007443_1_1740 or NZ_CP007443_1_74

6. D-Glucoside glucohydrolase, EC 3.2.1.21
   H2O + D-Glucoside -> D-Glucose + ROH  (cytosol)
   Genes: NZ_CP007443_1_1354 or NZ_CP007443_1_1358 or NZ_CP007443_1_1719 or NZ_CP007443_1_1740 or NZ_CP007443_1_74

7. Cyanoglycoside glucohydrolase, EC 3.2.1.21
   H2O + Cyanoglycoside -> D-Glucose + Cyanohydrin  (cytosol)
   Genes: NZ_CP007443_1_1354 or NZ_CP007443_1_1358 or NZ_CP007443_1_1719 or NZ_CP007443_1_1740 or NZ_CP007443_1_74
   KEGG R04949; MetaNetX MNXR109242

8. cellobiose glucohydrolase, EC 3.2.1.21
   H2O + beta-Cellobiose -> 2 beta-D-Glucose  (cytosol)
   Genes: NZ_CP007443_1_1354 or NZ_CP007443_1_1358 or NZ_CP007443_1_1719 or NZ_CP007443_1_1740 or NZ_CP007443_1_74

9. cellobiose glucohydrolase, EC 3.2.1.21
   H2O + alpha-Cellobiose -> 2 ALPHA-D-GLUCOSE  (cytosol)
   Genes: NZ_CP007443_1_1354 or NZ_CP007443_1_1358 or NZ_CP007443_1_1719 or NZ_CP007443_1_1740 or NZ_CP007443_1_74

10. Cyanoglycoside glucohydrolase, EC 3.2.1.21
   H2O + Cyanoglycoside -> beta-D-Glucose + Cyanohydrin  (cytosol)
   Genes: NZ_CP007443_1_1354 or NZ_CP007443_1_1358 or NZ_CP007443_1_1719 or NZ_CP007443_1_1740 or NZ_CP007443_1_74

11. Cyanoglycoside glucohydrolase, EC 3.2.1.21
   H2O + Cyanoglycoside -> Cyanohydrin + ALPHA-D-GLUCOSE  (cytosol)
   Genes: NZ_CP007443_1_1354 or NZ_CP007443_1_1358 or NZ_CP007443_1_1719 or NZ_CP007443_1_1740 or NZ_CP007443_1_74

12. beta-D-Glucosyl-2-coumarinate glucohydrolase, EC 3.2.1.21
   H2O + beta-D-Glucosyl-2-coumarinate -> beta-D-Glucose + 2-Coumarinate  (cytosol)
   Genes: NZ_CP007443_1_1354 or NZ_CP007443_1_1358 or NZ_CP007443_1_1719 or NZ_CP007443_1_1740 or NZ_CP007443_1_74

13. beta-D-Glucosyl-2-coumarinate glucohydrolase, EC 3.2.1.21
   H2O + beta-D-Glucosyl-2-coumarinate -> 2-Coumarinate + ALPHA-D-GLUCOSE  (cytosol)
   Genes: NZ_CP007443_1_1354 or NZ_CP007443_1_1358 or NZ_CP007443_1_1719 or NZ_CP007443_1_1740 or NZ_CP007443_1_74

14. 1,4-beta-D-Glucan glucohydrolase, EC 3.2.1.21
   H2O + Cellulose -> beta-D-Glucose  (cytosol)
   Genes: NZ_CP007443_1_1354 or NZ_CP007443_1_1358 or NZ_CP007443_1_1719 or NZ_CP007443_1_1740 or NZ_CP007443_1_74

15. Extracellular cellulose degradation, EC 3.2.1.21
   499 H2O + Cellulose-e0 -> 500 D-Glucose  (extracellular space)
   Genes: NZ_CP007443_1_1354 or NZ_CP007443_1_1358 or NZ_CP007443_1_1719 or NZ_CP007443_1_1740 or NZ_CP007443_1_74

Subsystem: alpha-tomatine degradation